One subsystem of EMBL GEMs Enterococcus faecalis 13 SD W 01, a genome-scale metabolic model of Enterococcus faecalis 13 SD W 01: 4 reactions and 2 genes.
The model file names no subsystems; reactions are grouped by the subsystem or pathway that their identifiers have in BiGG, VMH, KEGG or MetaCyc, so a group may be only a fragment of its pathway.

1. L methionine R oxide reductase  trdrd
   Reduced thioredoxin + L methionine R oxide -> H2O + L-Methionine + Oxidized thioredoxin  (cytosol)
   Genes: WP_016623779.1

2. L methionine R oxide  H2O2
   Hydrogen peroxide + L-Methionine -> H2O + L methionine R oxide  (cytosol)
   Genes: WP_016623779.1

3. L methionine S oxide reductase  H2O2
   Hydrogen peroxide + L-Methionine -> H2O + L Methionine S oxide  (cytosol)
   Genes: WP_016624424.1

4. L methionine S oxide reductase  trdrd, EC 1.8.4.13, 1.8.4.14
   Reduced thioredoxin + L Methionine S oxide -> H2O + L-Methionine + Oxidized thioredoxin  (cytosol)
   Genes: WP_016624424.1

Genes: WP_016623779.1, WP_016624424.1

Subsystem: Amino acids and related molecules